One subsystem of AGORA2 Leptotrichia wadei KA00185, a genome-scale metabolic model of Leptotrichia wadei KA00185, version 2.01: 5 reactions and 6 genes.
Reactions are grouped by the subsystem they have in other AGORA2 strains.

reaction | equation | compartment | EC | gene rule | PMID
Hydroxymethylglutaryl CoA synthase | Coenzyme A + proton + Hydroxymethylglutaryl-CoA <-> Acetoacetyl-CoA + Acetyl-CoA + Water | cytoplasm | 2.3.3.10 | HMPREF3180_RS03020 | -
Mevalonate Kinase (ATP) Cytosol | ATP + (R)-mevalonate -> (R)-5-phosphonatomevalonate(3-) + ADP + proton | cytoplasm | - | HMPREF3180_RS09370 | -
Phosphomevalonate Kinase, Cytosol | (R)-5-phosphonatomevalonate(3-) + ATP -> (R)-5-Diphosphomevalonate + ADP | cytoplasm | - | HMPREF3180_RS07815 | -
Diphosphomevalonate Decarboxylase, Cytosol | (R)-5-Diphosphomevalonate + ATP -> ADP + Carbon dioxide + Isopentenyl diphosphate + hydrogenphosphate | cytoplasm | - | HMPREF3180_RS09375 | -
Isopentenyl-Diphosphate D-Isomerase | Isopentenyl diphosphate <-> Dimethylallyl diphosphate | cytoplasm | 5.3.3.2 | HMPREF3180_RS00830 or HMPREF3180_RS07810 | -

Genes: HMPREF3180_RS09375, HMPREF3180_RS03020, HMPREF3180_RS00830, HMPREF3180_RS07810, HMPREF3180_RS09370, HMPREF3180_RS07815

Subsystem: Squalene and cholesterol synthesis